G177_carveme (liaochen1988/Deep_learning_metabolomics_Sergei): Nucleotide Metabolism
Organism: an organism or community that the file does not name
5 reactions and 2 genes.
The model file names no subsystems; reactions are grouped by the subsystem or pathway that their identifiers have in BiGG, VMH, KEGG or MetaCyc, so a group may be only a fragment of its pathway.

1. Adenylate kinase (Inorganic triphosphate), EC 2.7.4.3
   AMP + Inorganic triphosphate <-> ADP + Diphosphate  (cytosol)
   Genes: PFFPKHCH_00624

2. 5-Methylcytosine aminohydrolase, EC 3.5.4.1
   5-Methylcytosine + H2O + H+ -> Ammonium + Thymine  (cytosol)
   Genes: PFFPKHCH_01483

3. NAD kinase dTTP
   DTTP + NAD+ <-> DTDP + NADP+ + H+  (cytosol)

4. DTTP cytidine 5'-phosphotransferase
   Cytidine + DTTP <-> CMP + DTDP + H+  (cytosol)

5. Purine-nucleoside phosphorylase (Deoxyinosine)
   Deoxyinosine + Phosphate <-> 2-Deoxy-D-ribose 1-phosphate + Hypoxanthine  (cytosol)